Cardiolipin Biosynthesis CL(16:0/16:1(9Z)/18:1(9Z)/16:1(9Z)) (SMP0077278, PW078294)

Organism: Bos taurus
Category: Metabolic

Summary
Cardiolipin (CL) is an important component of the inner mitochondrial membrane where it constitutes about 20% of the total lipid composition. It is essential for the optimal function of numerous enzymes that are involved in mitochondrial energy metabolism. (Wikipedia) Cardiolipin biosynthesis occurs mainly in the mitochondria, but there also exists an alternative synthesis route for CDP-diacylglycerol that takes place in the endoplasmic reticulum. This second route may supplement this pathway. All membrane-localized enzymes are coloured dark green in the image. First, dihydroxyacetone phosphate (or glycerone phosphate) from glycolysis is used by the cytosolic enzyme glycerol-3-phosphate dehydrogenase [NAD(+)] to synthesize sn-glycerol 3-phosphate. Second, the mitochondrial outer membrane enzyme glycerol-3-phosphate acyltransferase esterifies an acyl-group to the sn-1 position of sn-glycerol 3-phosphate to form 1-acyl-sn-glycerol 3-phosphate (lysophosphatidic acid or LPA). Third, the enzyme 1-acyl-sn-glycerol-3-phosphate acyltransferase converts LPA into phosphatidic acid (PA or 1,2-diacyl-sn-glycerol 3-phosphate) by esterifying an acyl-group to the sn-2 position of the glycerol backbone. PA is then transferred to the inner mitochondrial membrane to continue cardiolipin synthesis. Fourth, magnesium-dependent phosphatidate cytidylyltransferase catalyzes the conversion of PA into CDP-diacylglycerol. Fifth, CDP-diacylglycerol--glycerol-3-phosphate 3-phosphatidyltransferase synthesizes phosphatidylglycerophosphate (PGP). Sixth, phosphatidylglycerophosphatase and protein-tyrosine phosphatase dephosphorylates PGP to form phosphatidylglycerol (PG). Last, cardiolipin synthase catalyzes the synthesis of cardiolipin by transferring a phosphatidyl group from a second CDP-diacylglycerol to PG. It requires a divalent metal cation cofactor.

Proteins
Glycerol-3-phosphate dehydrogenase [NAD(+)], cytoplasmic (GPD1, Q5EA88); Phosphatidate cytidylyltransferase 2 (CDS2, A0JNC1); Dihydroxyacetone phosphate acyltransferase (GNPAT, A4IF87); CDP-diacylglycerol--glycerol-3-phosphate 3-phosphatidyltransferase, mitochondrial (PGS1, Q2KJ28); CRLS1 protein (CRLS1, A5PJS7); Protein tyrosine phosphatase, mitochondrial 1 (PTPMT1, Q2NKZ7); 1-acyl-sn-glycerol-3-phosphate acyltransferase delta (AGPAT4, Q5E9R2)

Metabolites
CDP-DG(16:0/16:1(9Z)); CDP-DG(18:1(9Z)/16:1(9Z)); CL(16:0/16:1(9Z)/18:1(9Z)/16:1(9Z)); Coenzyme A; Cytidine monophosphate; Cytidine triphosphate; Dihydroxyacetone phosphate; Glycerol 3-phosphate; Hydrogen Ion; LPA(16:0/0:0); NAD; NADH; PA(16:0/16:1(9Z)); PG(16:0/16:1(9Z)); PGP(16:0/16:1(9Z)); Palmitoleyl-CoA; Palmityl-CoA; Phosphate; Pyrophosphate; Water

Steps
1. NADH + Dihydroxyacetone phosphate + Hydrogen Ion => NAD + Glycerol 3-phosphate; enzyme: Glycerol-3-phosphate dehydrogenase [NAD(+)], cytoplasmic (GPD1)
2. Palmityl-CoA + Glycerol 3-phosphate => Coenzyme A + LPA(16:0/0:0); enzyme: Dihydroxyacetone phosphate acyltransferase (GNPAT)
3. LPA(16:0/0:0) + Palmitoleyl-CoA => Coenzyme A + PA(16:0/16:1(9Z)); enzyme: 1-acyl-sn-glycerol-3-phosphate acyltransferase delta (AGPAT4)
4. Transport: PA(16:0/16:1(9Z)) [Mitochondrial Outer Membrane] => PA(16:0/16:1(9Z)) [Mitochondrial Inner Membrane]
5. Cytidine triphosphate + PA(16:0/16:1(9Z)) => CDP-DG(16:0/16:1(9Z)) + Pyrophosphate; enzyme: Phosphatidate cytidylyltransferase 2 (CDS2); EC 2.7.7.41
6. CDP-DG(16:0/16:1(9Z)) + Glycerol 3-phosphate => PGP(16:0/16:1(9Z)) + Cytidine monophosphate; enzyme: CDP-diacylglycerol--glycerol-3-phosphate 3-phosphatidyltransferase, mitochondrial (PGS1); EC 2.7.8.5
7. PGP(16:0/16:1(9Z)) + Water => PG(16:0/16:1(9Z)) + Phosphate; enzyme: Protein tyrosine phosphatase, mitochondrial 1 (PTPMT1)
8. PG(16:0/16:1(9Z)) + CDP-DG(18:1(9Z)/16:1(9Z)) => Cytidine monophosphate + CL(16:0/16:1(9Z)/18:1(9Z)/16:1(9Z)); enzyme: CRLS1 protein (CRLS1)

Linked pathways
Glycolysis via Dihydroxyacetone phosphate